# Sulfur cycle - Eutrema salsugineum (saltwater cress)
KEGG pathway eus01320
Organism: Eutrema salsugineum (saltwater cress) (Eukaryotes > Plants > Eudicots > Mustard family)
Projected from a reference pathway through KEGG orthologs, so not all of it need apply to this organism.
Class: Pathway map

Sulfur is one of the six most common chemical elements CHNOPS that constitute living organisms. This map shows a biogeochemical cycle of sulfur compounds and how different microorganisms are responsible for chemical transformations under different environments including atmospheric, hydrospheric and lithospheric environments. Details of chemical reactions and responsible enzymes are shown in map00920 for Sulfur metabolism. Here chemical transformations are represented by KEGG modules, including sulfur reduction from elemental sulfur to hydrogen sulfide by sulfur-reducing bacteria and archaea, sulfide oxidation from hydrogen sulfide to elemental sulfur by sulfur-oxidizing phototrophs, sulfur oxidataion from thiosulfate to sulfate by sulfur-oxidizing chemotrophs, dissimilatory sulfate reduction by sulfate-reducing bacteria and archaea, and assimilatory sulfate reduction by both prokaryotes and eukaryotes excluding animals.

Assimilatory sulfate reduction, plants, sulfate => H2S (module M00987, complete in this genome)
1) Sulfate => Adenylyl sulfate. ATP + Sulfate <=> Diphosphate + Adenylyl sulfate (R00529, EC 2.7.7.4). Catalysed by 3'-phosphoadenosine 5'-phosphosulfate synthase: EUTSA_v10003175mg, EUTSA_v10007448mg, EUTSA_v10020675mg, EUTSA_v10025125mg.
2) Adenylyl sulfate => Sulfite. AMP + Sulfite + Glutathione disulfide <=> Adenylyl sulfate + 2 Glutathione (R05717, EC 1.8.4.9). Catalysed by adenylyl-sulfate reductase (glutathione): EUTSA_v10023459mg, EUTSA_v10025134mg, EUTSA_v10028642mg.
3) Sulfite => Hydrogen sulfide. Hydrogen sulfide + 6 Oxidized ferredoxin + 3 H2O <=> Sulfite + 6 Reduced ferredoxin + 6 H+ (R00859, EC 1.8.7.1). Catalysed by sulfite reductase (ferredoxin): EUTSA_v10020247mg.

Further reactions
* Adenylyl sulfate => 3'-Phosphoadenylyl sulfate. ATP + Adenylyl sulfate <=> ADP + 3'-Phosphoadenylyl sulfate (R00509, EC 2.7.1.25). Catalysed by adenylylsulfate kinase: EUTSA_v10004693mg, EUTSA_v10021488mg, EUTSA_v10022805mg, EUTSA_v10025861mg; 3'-phosphoadenosine 5'-phosphosulfate synthase: EUTSA_v10003175mg, EUTSA_v10007448mg, EUTSA_v10020675mg, EUTSA_v10025125mg.
* Hydrogen sulfide => L-Cysteine. O-Acetyl-L-serine + Hydrogen sulfide <=> L-Cysteine + Acetate (R00897, EC 2.5.1.47). Catalysed by cysteine synthase: EUTSA_v10001481mg, EUTSA_v100045981m, EUTSA_v10004731mg, EUTSA_v10005989mg, EUTSA_v10011512mg, EUTSA_v10021151mg, EUTSA_v10025734mg; L-3-cyanoalanine synthase/ cysteine synthase: EUTSA_v10006044mg.

Modules complete in this genome
* Cysteine biosynthesis, serine => cysteine (M00021)
* Assimilatory sulfate reduction, plants, sulfate => H2S (M00987)
